Lactobacillus johnsonii strain DPPM (Tjmoutinho/Lactobacillus): Vitamin B6 metabolism
Organism: Lactobacillus johnsonii
7 reactions and 3 genes.
The model file names no subsystems; reactions are grouped by the subsystem or pathway that their identifiers have in BiGG, VMH, KEGG or MetaCyc, so a group may be only a fragment of its pathway.

1. D-erythrose 4-phosphate:NAD+ oxidoreductase, EC 1.2.1.72
   H2O + NAD + D-Erythrose4-phosphate => NADH + 2 H+ + 4-Phosphoerythronate  (cytosol)
   Genes: 33959_._354_._peg_._1456

2. ATP:pyridoxal 5'-phosphotransferase, EC 2.7.1.35
   ATP + Pyridoxal <=> ADP + Pyridoxal phosphate + H+  (cytosol)
   Genes: 33959_._354_._peg_._697

3. ATP:pyridoxine 5'-phosphotransferase, EC 2.7.1.-, 2.7.1.35
   ATP + Pyridoxol <=> ADP + H+ + Pyridoxine phosphate  (cytosol)
   Genes: 33959_._354_._peg_._697

4. Pyridoxine 5-phosphate:oxygen oxidoreductase (deaminating), EC 1.4.3.5
   O2 + Pyridoxine phosphate => Pyridoxal phosphate + H2O2  (cytosol)
   Genes: 33959_._354_._peg_._1887

5. ATP:pyridoxal 5'-phosphotransferase, EC 2.7.1.35
   ATP + PM <=> ADP + H+ + Pyridoxamine phosphate  (cytosol)
   Genes: 33959_._354_._peg_._697

6. Pyridoxamine-5'-phosphate:oxygen oxidoreductase (deaminating), EC 1.4.3.5
   H2O + O2 + Pyridoxamine phosphate => NH3 + Pyridoxal phosphate + H2O2  (cytosol)
   Genes: 33959_._354_._peg_._1887

7. Pyridoxal 5-phosphate synthase
   L-Glutamine + Glyceraldehyde3-phosphate + D-Ribulose5-phosphate => 3 H2O + Phosphate + Pyridoxal phosphate + L-Glutamate + H+  (cytosol)

Genes: 33959_._354_._peg_._1456, 33959_._354_._peg_._1887, 33959_._354_._peg_._697